Pathway: Glutathione metabolism - Dysgonomonas sp. HDW5B
KEGG pathway dyh00480
Organism: Dysgonomonas sp. HDW5B (Prokaryotes > Bacteria > Bacteroidota > Dysgonomonas)
Projected from a reference pathway through KEGG orthologs, so not all of it need apply to this organism.
Only part of this genome's gene assignments is listed here.
Class: Metabolism > Metabolism of other amino acids

[Reactions]
  Glutathione => Glutathione disulfide. Hydrogen peroxide + 2 Glutathione <=> Glutathione disulfide + 2 H2O (R00274, EC 1.11.1.9). Catalysed by glutathione peroxidase: G7051_02165, G7051_16605.
  Cys-Gly => Glycine + L-Cysteine. Cys-Gly + H2O <=> L-Cysteine + Glycine (R00899, EC 3.4.13.-). Catalysed by dipeptidase D: G7051_13570.
  R-S-Cysteinylglycine => S-Substituted L-cysteine + Glycine. R-S-Cysteinylglycine + H2O <=> S-Substituted L-cysteine + Glycine (R04951, EC 3.4.13.-). Catalysed by dipeptidase D: G7051_13570.
  NADP+ => NADPH. Isocitrate + NADP+ <=> 2-Oxoglutarate + CO2 + NADPH + H+ (R00267, EC 1.1.1.42). Catalysed by isocitrate dehydrogenase: icd (G7051_01830).
  NADP+ => NADPH. 6-Phospho-D-gluconate + NADP+ <=> D-Ribulose 5-phosphate + CO2 + NADPH + H+ (R01528, EC 1.1.1.44). Catalysed by 6-phosphogluconate dehydrogenase: gnd (G7051_09640).
  NADP+ => NADPH. beta-D-Glucose 6-phosphate + NADP+ <=> D-Glucono-1,5-lactone 6-phosphate + NADPH + H+ (R02736, EC 1.1.1.363, 1.1.1.49). Catalysed by glucose-6-phosphate 1-dehydrogenase: zwf (G7051_09645).
